A KEGG organism pathway
Organism: Aquirufa nivalisilvae (Prokaryotes > Bacteria > Bacteroidota > Aquirufa) (part 2 of 6)
Derived from the reference map by orthology, which does not show that the pathway is active here.

Reaction sequence 9 (genes listed for only part of it):
7) O-Phospho-L-homoserine <=> L-Cystathionine. Reaction R13363. No gene is listed for this step.
8) L-Cystathionine <=> L-Homocysteine. L-Cystathionine + H2O <=> L-Homocysteine + Ammonia + Pyruvate (R01286, EC 4.4.1.13). Catalysed by cysteine-S-conjugate beta-lyase: patB (HME7025_01470).
9) L-Homocysteine <=> L-Methionine. 5-Methyltetrahydrofolate + L-Homocysteine <=> Tetrahydrofolate + L-Methionine (R00946, EC 2.1.1.13). Catalysed by 5-methyltetrahydrofolate--homocysteine methyltransferase: metH (HME7025_01720). Alternatively: 5-Methyltetrahydropteroyltri-L-glutamate + L-Homocysteine <=> Tetrahydropteroyltri-L-glutamate + L-Methionine (R04405, EC 2.1.1.14). Catalysed by 5-methyltetrahydropteroyltriglutamate--homocysteine methyltransferase: metE (HME7025_01588).

Reaction sequence 10:
1) L-Aspartate <=> 4-Phospho-L-aspartate. Reaction R00480 (lysC, thrA), as in step 1 of reaction sequence 9.
2) 4-Phospho-L-aspartate <=> L-Aspartate 4-semialdehyde. Reaction R02291 (HME7025_02192), as in step 2 of reaction sequence 9.
3) L-Aspartate 4-semialdehyde <=> (2S,4S)-4-Hydroxy-2,3,4,5-tetrahydrodipicolinate. L-Aspartate 4-semialdehyde + Pyruvate <=> (2S,4S)-4-Hydroxy-2,3,4,5-tetrahydrodipicolinate + H2O (R10147, EC 4.3.3.7). Catalysed by 4-hydroxy-tetrahydrodipicolinate synthase: dapA (HME7025_00159), HME7025_01452.
4) (2S,4S)-4-Hydroxy-2,3,4,5-tetrahydrodipicolinate <=> 2,3,4,5-Tetrahydrodipicolinate. 2,3,4,5-Tetrahydrodipicolinate + NAD+ + H2O <=> (2S,4S)-4-Hydroxy-2,3,4,5-tetrahydrodipicolinate + NADH + H+ (R04198, EC 1.17.1.8). Catalysed by 4-hydroxy-tetrahydrodipicolinate reductase: dapB (HME7025_01263). Alternatively: 2,3,4,5-Tetrahydrodipicolinate + NADP+ + H2O <=> (2S,4S)-4-Hydroxy-2,3,4,5-tetrahydrodipicolinate + NADPH + H+ (R04199, EC 1.17.1.8). Catalysed by 4-hydroxy-tetrahydrodipicolinate reductase: dapB.
5) 2,3,4,5-Tetrahydrodipicolinate <=> LL-2,6-Diaminoheptanedioate. LL-2,6-Diaminoheptanedioate + 2-Oxoglutarate <=> 2,3,4,5-Tetrahydrodipicolinate + L-Glutamate + H2O (R07613, EC 2.6.1.83). Catalysed by LL-diaminopimelate aminotransferase: mtnE (HME7025_00558).
6) LL-2,6-Diaminoheptanedioate <=> meso-2,6-Diaminoheptanedioate (R02735, EC 5.1.1.7). Catalysed by diaminopimelate epimerase: dapF (HME7025_00705).
7) meso-2,6-Diaminoheptanedioate <=> L-Lysine. meso-2,6-Diaminoheptanedioate <=> L-Lysine + CO2 (R00451, EC 4.1.1.20). Catalysed by diaminopimelate decarboxylase: lysA (HME7025_01130).

Reaction sequence 11:
1) ADP <=> dADP. dADP + Thioredoxin disulfide + H2O <=> Thioredoxin + ADP (R02017, EC 1.17.4.1). Catalysed by ribonucleoside-diphosphate reductase alpha chain: nrdA (HME7025_02033); ribonucleoside-diphosphate reductase beta chain: nrdB (HME7025_02151).
2) dADP <=> dATP. ATP + dADP <=> ADP + dATP (R01137, EC 2.7.4.6). Catalysed by nucleoside-diphosphate kinase: HME7025_00625.
3) New starting compound: GDP <=> dGDP. dGDP + Thioredoxin disulfide + H2O <=> GDP + Thioredoxin (R02019, EC 1.17.4.1). Catalysed by ribonucleoside-diphosphate reductase alpha chain: nrdA; ribonucleoside-diphosphate reductase beta chain: nrdB.
4) dGDP <=> dGTP. ATP + dGDP <=> ADP + dGTP (R01857, EC 2.7.4.6). Catalysed by nucleoside-diphosphate kinase: HME7025_00625.
5) New starting compound: CDP <=> dCDP. dCDP + Thioredoxin disulfide + H2O <=> Thioredoxin + CDP (R02024, EC 1.17.4.1). Catalysed by ribonucleoside-diphosphate reductase alpha chain: nrdA; ribonucleoside-diphosphate reductase beta chain: nrdB.
6) dCDP <=> dCTP. ATP + dCDP <=> ADP + dCTP (R02326, EC 2.7.4.6). Catalysed by nucleoside-diphosphate kinase: HME7025_00625.
7) New starting compound: UDP <=> dUDP. dUDP + Thioredoxin disulfide + H2O <=> Thioredoxin + UDP (R02018, EC 1.17.4.1). Catalysed by ribonucleoside-diphosphate reductase alpha chain: nrdA; ribonucleoside-diphosphate reductase beta chain: nrdB.
8) dUDP <=> dUTP. ATP + dUDP <=> ADP + dUTP (R02331, EC 2.7.4.6). Catalysed by nucleoside-diphosphate kinase: HME7025_00625.

Reaction sequence 12:
1) Chorismate <=> Anthranilate. Chorismate + Ammonia <=> Anthranilate + Pyruvate + H2O (R00985, EC 4.1.3.27). Catalysed by anthranilate synthase component I: trpE (HME7025_00359); anthranilate synthase component II: pabA (HME7025_00360). Alternatively: Chorismate + L-Glutamine <=> Anthranilate + Pyruvate + L-Glutamate (R00986, EC 4.1.3.27). Catalysed by anthranilate synthase component I: trpE; anthranilate synthase component II: pabA.
2) Anthranilate <=> N-(5-Phospho-D-ribosyl)anthranilate. N-(5-Phospho-D-ribosyl)anthranilate + Diphosphate <=> Anthranilate + 5-Phospho-alpha-D-ribose 1-diphosphate (R01073, EC 2.4.2.18). Catalysed by anthranilate phosphoribosyltransferase: trpD (HME7025_00361).
3) N-(5-Phospho-D-ribosyl)anthranilate <=> 1-(2-Carboxyphenylamino)-1-deoxy-D-ribulose 5-phosphate (R03509, EC 5.3.1.24). Catalysed by phosphoribosylanthranilate isomerase: trpF (HME7025_00363).
4) 1-(2-Carboxyphenylamino)-1-deoxy-D-ribulose 5-phosphate <=> Indoleglycerol phosphate. 1-(2-Carboxyphenylamino)-1-deoxy-D-ribulose 5-phosphate <=> Indoleglycerol phosphate + CO2 + H2O (R03508, EC 4.1.1.48). Catalysed by indole-3-glycerol phosphate synthase: trpC (HME7025_00362).
5) Indoleglycerol phosphate <=> L-Tryptophan. L-Serine + Indoleglycerol phosphate <=> L-Tryptophan + D-Glyceraldehyde 3-phosphate + H2O (R02722, EC 4.2.1.20). Catalysed by tryptophan synthase alpha chain: trpA (HME7025_00365); tryptophan synthase beta chain: trpB (HME7025_00364).

Reaction sequence 13 (genes listed for only part of it):
1) Geranylgeranyl diphosphate <=> Prephytoene diphosphate. 2 Geranylgeranyl diphosphate <=> Diphosphate + Prephytoene diphosphate (R02065, EC 2.5.1.32). Catalysed by 15-cis-phytoene synthase: crtB (HME7025_02179).
2) Prephytoene diphosphate <=> 15-cis-Phytoene. Prephytoene diphosphate <=> Diphosphate + 15-cis-Phytoene (R04218, EC 2.5.1.32). Catalysed by 15-cis-phytoene synthase: crtB.
3) 15-cis-Phytoene <=> 15,9'-dicis-Phytofluene. Reaction R09653. No gene is listed for this step.
4) 15,9'-dicis-Phytofluene <=> 9,15,9'-tricis-zeta-Carotene. Reaction R09654. No gene is listed for this step.
5) 9,15,9'-tricis-zeta-Carotene <=> 9,9'-dicis-zeta-Carotene. Reaction R09655. No gene is listed for this step.
6) 9,9'-dicis-zeta-Carotene <=> 7,9,9'-tricis-Neurosporene. Reaction R09656. No gene is listed for this step.
7) 7,9,9'-tricis-Neurosporene <=> 7,9,7',9'-tetracis-Lycopene. Reaction R09658. No gene is listed for this step.
8) 7,9,7',9'-tetracis-Lycopene <=> Lycopene. Reaction R07512. No gene is listed for this step.
9) From the product of step 2: 15-cis-Phytoene <=> all-trans-Phytofluene. 15-cis-Phytoene + Acceptor <=> all-trans-Phytofluene + Reduced acceptor (R09692, EC 1.3.99.28, 1.3.99.29, 1.3.99.31). Catalysed by phytoene desaturase: crtP (HME7025_02180).
10) all-trans-Phytofluene <=> all-trans-zeta-Carotene. all-trans-Phytofluene + Acceptor <=> all-trans-zeta-Carotene + Reduced acceptor (R04787, EC 1.3.99.28, 1.3.99.29, 1.3.99.31). Catalysed by phytoene desaturase: crtP.
11) all-trans-zeta-Carotene <=> all-trans-Neurosporene. all-trans-zeta-Carotene + Reduced acceptor + Oxygen <=> all-trans-Neurosporene + 2 H2O + Acceptor (R04798, EC 1.3.99.26, 1.3.99.28, 1.3.99.31). Catalysed by phytoene desaturase: crtP.
12) all-trans-Neurosporene <=> Lycopene. all-trans-Neurosporene + Reduced acceptor + Oxygen <=> Lycopene + Acceptor + 2 H2O (R04800, EC 1.3.99.26, 1.3.99.31). Catalysed by phytoene desaturase: crtP.

Reaction sequence 14:
1) IMP <=> Xanthosine 5'-phosphate. IMP + NAD+ + H2O <=> Xanthosine 5'-phosphate + NADH + H+ (R01130, EC 1.1.1.205). Catalysed by IMP dehydrogenase: guaB (HME7025_00639).
2) Xanthosine 5'-phosphate <=> GMP. ATP + Xanthosine 5'-phosphate + Ammonia <=> AMP + Diphosphate + GMP (R01230, EC 6.3.5.2). Catalysed by GMP synthase (glutamine-hydrolysing): guaA (HME7025_01113). Alternatively: ATP + Xanthosine 5'-phosphate + L-Glutamine + H2O <=> AMP + Diphosphate + GMP + L-Glutamate (R01231, EC 6.3.5.2). Catalysed by GMP synthase (glutamine-hydrolysing): guaA.
3) GMP <=> GDP. ATP + GMP <=> ADP + GDP (R00332, EC 2.7.4.8). Catalysed by guanylate kinase: HME7025_02359.
4) GDP <=> GTP. ATP + GDP <=> ADP + GTP (R00330, EC 2.7.4.6). Catalysed by nucleoside-diphosphate kinase: HME7025_00625.

Reaction sequence 15:
1) UMP <=> UDP. ATP + UMP <=> ADP + UDP (R00158, EC 2.7.4.22). Catalysed by uridylate kinase: pyrH (HME7025_02006).
2) UDP <=> UTP. ATP + UDP <=> ADP + UTP (R00156, EC 2.7.4.6). Catalysed by nucleoside-diphosphate kinase: HME7025_00625.
3) UTP <=> CTP. ATP + UTP + Ammonia <=> ADP + Orthophosphate + CTP (R00571, EC 6.3.4.2). Catalysed by CTP synthase: pyrG (HME7025_01352). Alternatively: ATP + UTP + L-Glutamine + H2O <=> ADP + Orthophosphate + CTP + L-Glutamate (R00573, EC 6.3.4.2). Catalysed by CTP synthase: pyrG.
4) CTP <=> CDP. ATP + CDP <=> ADP + CTP (R00570, EC 2.7.4.6). Catalysed by nucleoside-diphosphate kinase: HME7025_00625.

Reaction sequence 16:
1) Sedoheptulose 7-phosphate <=> D-glycero-beta-D-manno-Heptose 7-phosphate (R05645, EC 5.3.1.28). Catalysed by D-sedoheptulose 7-phosphate isomerase: gmhA (HME7025_00605).
2) D-glycero-beta-D-manno-Heptose 7-phosphate <=> D-glycero-beta-D-manno-Heptose 1,7-bisphosphate. ATP + D-glycero-beta-D-manno-Heptose 7-phosphate <=> ADP + D-glycero-beta-D-manno-Heptose 1,7-bisphosphate (R05646, EC 2.7.1.167). Catalysed by D-glycero-beta-D-manno-heptose-7-phosphate kinase: HME7025_02217.
3) D-glycero-beta-D-manno-Heptose 1,7-bisphosphate <=> D-glycero-beta-D-manno-Heptose 1-phosphate. D-glycero-beta-D-manno-Heptose 1,7-bisphosphate + H2O <=> D-glycero-beta-D-manno-Heptose 1-phosphate + Orthophosphate (R05647, EC 3.1.3.82). Catalysed by D-glycero-D-manno-heptose 1,7-bisphosphate phosphatase: gmhB (HME7025_00118).
4) D-glycero-beta-D-manno-Heptose 1-phosphate <=> ADP-D-glycero-beta-D-manno-heptose. ATP + D-glycero-beta-D-manno-Heptose 1-phosphate <=> Diphosphate + ADP-D-glycero-beta-D-manno-heptose (R05644, EC 2.7.7.70). Catalysed by D-glycero-beta-D-manno-heptose 1-phosphate adenylyltransferase: gmhC (HME7025_00875).
5) ADP-D-glycero-beta-D-manno-heptose <=> ADP-L-glycero-beta-D-manno-heptose (R05176, EC 5.1.3.20). Catalysed by ADP-L-glycero-D-manno-heptose 6-epimerase: gmhD (HME7025_01348).

Reaction sequence 17:
1) L-Aspartate <=> Iminoaspartate. L-Aspartate + Oxygen <=> Iminoaspartate + Hydrogen peroxide (R00481, EC 1.4.3.16). Catalysed by L-aspartate oxidase: nadB (HME7025_00681).
2) Iminoaspartate <=> Quinolinate. Quinolinate + 2 H2O + Orthophosphate <=> Iminoaspartate + Glycerone phosphate (R04292, EC 2.5.1.72). Catalysed by quinolinate synthase: nadA (HME7025_00697).
3) Quinolinate <=> Nicotinate D-ribonucleotide. Nicotinate D-ribonucleotide + Diphosphate + CO2 <=> Quinolinate + 5-Phospho-alpha-D-ribose 1-diphosphate (R03348, EC 2.4.2.19). Catalysed by nicotinate-nucleotide pyrophosphorylase (carboxylating): nadC (HME7025_00698).
4) Nicotinate D-ribonucleotide <=> Deamino-NAD+. ATP + Nicotinate D-ribonucleotide <=> Diphosphate + Deamino-NAD+ (R03005, EC 2.7.7.18). Catalysed by nicotinate-nucleotide adenylyltransferase: nadD (HME7025_02358).
5) Deamino-NAD+ <=> NAD+. ATP + Deamino-NAD+ + L-Glutamine + H2O <=> AMP + Diphosphate + NAD+ + L-Glutamate (R00257, EC 6.3.5.1). Catalysed by NAD+ synthase (glutamine-hydrolysing): qns1 (HME7025_01120).

Reaction sequence 18:
1) L-Valine <=> 3-Methyl-2-oxobutanoic acid. Reaction R01214 (HME7025_00987), as in step 5 of reaction sequence 4.
2) 3-Methyl-2-oxobutanoic acid <=> 2-Dehydropantoate. 5,10-Methylenetetrahydrofolate + 3-Methyl-2-oxobutanoic acid + H2O <=> Tetrahydrofolate + 2-Dehydropantoate (R01226, EC 2.1.2.11). Catalysed by 3-methyl-2-oxobutanoate hydroxymethyltransferase: panB (HME7025_00284).
3) 2-Dehydropantoate <=> (R)-Pantoate. (R)-Pantoate + NADP+ <=> 2-Dehydropantoate + NADPH + H+ (R02472, EC 1.1.1.169). Catalysed by 2-dehydropantoate 2-reductase: panE (HME7025_00718).
4) New starting compound: L-Aspartate <=> beta-Alanine. L-Aspartate <=> beta-Alanine + CO2 (R00489, EC 4.1.1.11). Catalysed by aspartate 1-decarboxylase: panD (HME7025_00283).
5) (R)-Pantoate + beta-Alanine <=> Pantothenate. ATP + (R)-Pantoate + beta-Alanine <=> AMP + Diphosphate + Pantothenate (R02473, EC 6.3.2.1). Catalysed by pantoate--beta-alanine ligase: panC (HME7025_00285).

Reaction sequence 19:
1) D-Fructose 6-phosphate + D-Glyceraldehyde 3-phosphate <=> D-Erythrose 4-phosphate + D-Xylulose 5-phosphate (R01067, EC 2.2.1.1). Catalysed by transketolase: HME7025_01391, HME7025_01392.
2) D-Erythrose 4-phosphate + D-Fructose 6-phosphate <=> Sedoheptulose 7-phosphate + D-Glyceraldehyde 3-phosphate. Sedoheptulose 7-phosphate + D-Glyceraldehyde 3-phosphate <=> D-Erythrose 4-phosphate + D-Fructose 6-phosphate (R08575, EC 2.2.1.2). Catalysed by transaldolase: talA (HME7025_01731).
3) Sedoheptulose 7-phosphate + D-Glyceraldehyde 3-phosphate <=> D-Ribose 5-phosphate + D-Xylulose 5-phosphate (R01641, EC 2.2.1.1). Catalysed by transketolase: HME7025_01391, HME7025_01392.
4) D-Xylulose 5-phosphate <=> D-Ribulose 5-phosphate. D-Ribulose 5-phosphate <=> D-Xylulose 5-phosphate (R01529, EC 5.1.3.1). Catalysed by ribulose-phosphate 3-epimerase: HME7025_01450.
5) D-Ribulose 5-phosphate <=> D-Ribose 5-phosphate. D-Ribose 5-phosphate <=> D-Ribulose 5-phosphate (R01056, EC 5.3.1.6). Catalysed by ribose 5-phosphate isomerase B: rpiB (HME7025_01140).

Reaction sequence 20:
1) Pimeloyl-[acyl-carrier protein] <=> 8-Amino-7-oxononanoate. Pimeloyl-[acyl-carrier protein] + L-Alanine <=> 8-Amino-7-oxononanoate + Acyl-carrier protein + CO2 (R10124, EC 2.3.1.47). Catalysed by 8-amino-7-oxononanoate synthase: bioF (HME7025_01900), HME7025_02145.
2) New starting compound: Pimeloyl-CoA <=> 8-Amino-7-oxononanoate. Pimeloyl-CoA + L-Alanine <=> 8-Amino-7-oxononanoate + CoA + CO2 (R03210, EC 2.3.1.47). Catalysed by 8-amino-7-oxononanoate synthase: bioF, HME7025_02145.
3) 8-Amino-7-oxononanoate <=> 7,8-Diaminononanoate. S-Adenosyl-L-methionine + 8-Amino-7-oxononanoate <=> S-Adenosyl-4-methylthio-2-oxobutanoate + 7,8-Diaminononanoate (R03231, EC 2.6.1.62). Catalysed by adenosylmethionine---8-amino-7-oxononanoate aminotransferase: bioA (HME7025_02147).
4) 7,8-Diaminononanoate <=> Dethiobiotin. ATP + 7,8-Diaminononanoate + CO2 <=> ADP + Orthophosphate + Dethiobiotin (R03182, EC 6.3.3.3). Catalysed by dethiobiotin synthetase: bioD (HME7025_02146).
5) Dethiobiotin <=> Biotin. Dethiobiotin + Sulfur donor + 2 S-Adenosyl-L-methionine + 2 e- + 2 H+ <=> Biotin + 2 L-Methionine + 2 5'-Deoxyadenosine (R01078, EC 2.8.1.6). Catalysed by biotin synthase: bioB (HME7025_00506).

Reaction sequence 21:
1) D-Galacturonate <=> D-Tagaturonate (R01983, EC 5.3.1.12). Catalysed by glucuronate isomerase: uxaC (HME7025_00290).
2) D-Tagaturonate <=> D-Altronate. D-Altronate + NAD+ <=> D-Tagaturonate + NADH + H+ (R02555, EC 1.1.1.58). Catalysed by tagaturonate reductase: uxaB (HME7025_00291).
3) D-Altronate <=> 2-Dehydro-3-deoxy-D-gluconate. D-Altronate <=> 2-Dehydro-3-deoxy-D-gluconate + H2O (R01540, EC 4.2.1.7). Catalysed by altronate hydrolase: uxaA (HME7025_01459).
4) 2-Dehydro-3-deoxy-D-gluconate <=> 2-Dehydro-3-deoxy-6-phospho-D-gluconate. ATP + 2-Dehydro-3-deoxy-D-gluconate <=> ADP + 2-Dehydro-3-deoxy-6-phospho-D-gluconate (R01541, EC 2.7.1.45). Catalysed by 2-dehydro-3-deoxygluconokinase: kdgK (HME7025_00289).
5) 2-Dehydro-3-deoxy-6-phospho-D-gluconate <=> Pyruvate + D-Glyceraldehyde 3-phosphate. 2-Dehydro-3-deoxy-6-phospho-D-gluconate <=> D-Glyceraldehyde 3-phosphate + Pyruvate (R05605, EC 4.1.2.14). Catalysed by 2-dehydro-3-deoxyphosphogluconate aldolase / (4S)-4-hydroxy-2-oxoglutarate aldolase: HME7025_00288.

Reaction sequence 22:
1) GTP <=> (8S)-3',8-Cyclo-7,8-dihydroguanosine 5'-triphosphate. GTP + S-Adenosyl-L-methionine + Reduced acceptor <=> (8S)-3',8-Cyclo-7,8-dihydroguanosine 5'-triphosphate + 5'-Deoxyadenosine + L-Methionine + Acceptor (R09394, EC 4.1.99.22). Catalysed by GTP 3',8-cyclase: moaA (HME7025_02218).
2) (8S)-3',8-Cyclo-7,8-dihydroguanosine 5'-triphosphate <=> Precursor Z. (8S)-3',8-Cyclo-7,8-dihydroguanosine 5'-triphosphate + H2O <=> Precursor Z + Diphosphate (R11372, EC 4.6.1.17). Catalysed by cyclic pyranopterin monophosphate synthase: moaC (HME7025_01897).
3) Precursor Z <=> Molybdopterin. Precursor Z + 2 Thiocarboxy-[sulfur-carrier protein] <=> Molybdopterin + 2 Sulfur-carrier protein (R09395, EC 2.8.1.12). Catalysed by molybdopterin synthase catalytic subunit: moaE (HME7025_00452).
4) Molybdopterin <=> Adenylated molybdopterin. ATP + Molybdopterin <=> Diphosphate + Adenylated molybdopterin (R09726, EC 2.7.7.75). Catalysed by molybdopterin adenylyltransferase: mogA (HME7025_00928).
5) Adenylated molybdopterin <=> Molybdoenzyme molybdenum cofactor. Adenylated molybdopterin + Molybdate <=> Molybdoenzyme molybdenum cofactor + AMP + H2O (R09735, EC 2.10.1.1). Catalysed by molybdopterin molybdotransferase: moeA (HME7025_01898).

Reaction sequence 23:
1) IMP <=> N6-(1,2-Dicarboxyethyl)-AMP. GTP + IMP + L-Aspartate <=> GDP + Orthophosphate + N6-(1,2-Dicarboxyethyl)-AMP (R01135, EC 6.3.4.4). Catalysed by adenylosuccinate synthase: purA (HME7025_00673).
2) N6-(1,2-Dicarboxyethyl)-AMP <=> AMP. N6-(1,2-Dicarboxyethyl)-AMP <=> Fumarate + AMP (R01083, EC 4.3.2.2). Catalysed by adenylosuccinate lyase: purB.
3) AMP <=> ADP. ATP + AMP <=> 2 ADP (R00127, EC 2.7.4.3). Catalysed by adenylate kinase: HME7025_02040.
4) ADP <=> ATP. ATP + NDP <=> ADP + Nucleoside triphosphate (R00331, EC 2.7.4.6). Catalysed by nucleoside-diphosphate kinase: HME7025_00625.

Reaction sequence 24:
1) D-Ribulose 5-phosphate <=> D-Arabinose 5-phosphate. D-Arabinose 5-phosphate <=> D-Ribulose 5-phosphate (R01530, EC 5.3.1.13). Catalysed by arabinose-5-phosphate isomerase: kdsD (HME7025_02382).
2) D-Arabinose 5-phosphate <=> 3-Deoxy-D-manno-octulosonate 8-phosphate. 3-Deoxy-D-manno-octulosonate 8-phosphate + Orthophosphate <=> Phosphoenolpyruvate + D-Arabinose 5-phosphate + H2O (R03254, EC 2.5.1.55). Catalysed by 2-dehydro-3-deoxyphosphooctonate aldolase (KDO 8-P synthase): kdsA (HME7025_00887).
3) 3-Deoxy-D-manno-octulosonate 8-phosphate <=> 3-Deoxy-D-manno-octulosonate. 3-Deoxy-D-manno-octulosonate 8-phosphate + H2O <=> 3-Deoxy-D-manno-octulosonate + Orthophosphate (R03350, EC 3.1.3.45). Catalysed by 3-deoxy-D-manno-octulosonate 8-phosphate phosphatase (KDO 8-P phosphatase): kdsC (HME7025_00046).
4) 3-Deoxy-D-manno-octulosonate <=> CMP-3-deoxy-D-manno-octulosonate. CTP + 3-Deoxy-D-manno-octulosonate <=> Diphosphate + CMP-3-deoxy-D-manno-octulosonate (R03351, EC 2.7.7.38). Catalysed by 3-deoxy-manno-octulosonate cytidylyltransferase (CMP-KDO synthetase): neuA (HME7025_01721).

Reaction sequence 25:
1) Pyruvate <=> (R)-2-Methylmalate. Acetyl-CoA + Pyruvate + H2O <=> (R)-2-Methylmalate + CoA (R07399, EC 2.3.3.21). Catalysed by (R)-citramalate synthase: nifV (HME7025_01306).
2) (R)-2-Methylmalate <=> 2-Methylmaleate. (R)-2-Methylmalate <=> 2-Methylmaleate + H2O (R03896, EC 4.2.1.35). Catalysed by 3-isopropylmalate/(R)-2-methylmalate dehydratase large subunit: leuC (HME7025_01304); 3-isopropylmalate/(R)-2-methylmalate dehydratase small subunit: leuD (HME7025_01305).
3) 2-Methylmaleate <=> D-erythro-3-Methylmalate. 2-Methylmaleate + H2O <=> D-erythro-3-Methylmalate (R03898, EC 4.2.1.35). Catalysed by 3-isopropylmalate/(R)-2-methylmalate dehydratase large subunit: leuC; 3-isopropylmalate/(R)-2-methylmalate dehydratase small subunit: leuD.
4) D-erythro-3-Methylmalate <=> 2-Oxobutanoate. 2-Oxobutanoate + CO2 + NADH + H+ <=> D-erythro-3-Methylmalate + NAD+ (R00994, EC 1.1.1.85). Catalysed by 3-isopropylmalate dehydrogenase: leuB (HME7025_01307).

Reaction sequence 26:
1) Glycine + Lipoylprotein <=> [Protein]-S8-aminomethyldihydrolipoyllysine + CO2 (R03425, EC 1.4.4.2). Catalysed by glycine cleavage system P protein (glycine dehydrogenase): gldC (HME7025_02139).
2) [Protein]-S8-aminomethyldihydrolipoyllysine + Tetrahydrofolate <=> Dihydrolipoylprotein + 5,10-Methylenetetrahydrofolate + Ammonia (R04125, EC 2.1.2.10). Catalysed by glycine cleavage system T protein (aminomethyltransferase): gcvT (HME7025_00122).
3) Dihydrolipoylprotein <=> Lipoylprotein. Dihydrolipoylprotein + NAD+ <=> Lipoylprotein + NADH + H+ (R03815, EC 1.8.1.4). Catalysed by dihydrolipoyl dehydrogenase: sthA, pdhD.
4) From the substrate of step 2: Glycine + Tetrahydrofolate <=> Ammonia + 5,10-Methylenetetrahydrofolate. Glycine + Tetrahydrofolate + NAD+ <=> 5,10-Methylenetetrahydrofolate + Ammonia + CO2 + NADH + H+ (R01221, EC 1.4.1.27). Catalysed by glycine cleavage system P protein (glycine dehydrogenase): gldC; dihydrolipoyl dehydrogenase: sthA, pdhD; glycine cleavage system T protein (aminomethyltransferase): gcvT; glycine cleavage system H protein: HME7025_01287.

Reaction sequence 27:
1) 3-Methyl-2-oxobutanoic acid + Acetyl-CoA <=> alpha-Isopropylmalate. alpha-Isopropylmalate + CoA <=> Acetyl-CoA + 3-Methyl-2-oxobutanoic acid + H2O (R01213, EC 2.3.3.13). Catalysed by 2-isopropylmalate synthase: leuA (HME7025_02065).
2) alpha-Isopropylmalate => (2R,3S)-3-Isopropylmalate. alpha-Isopropylmalate <=> 2-Isopropylmaleate + H2O (R03968, EC 4.2.1.33). Catalysed by 3-isopropylmalate/(R)-2-methylmalate dehydratase large subunit: leuC; 3-isopropylmalate/(R)-2-methylmalate dehydratase small subunit: leuD. Then: (2R,3S)-3-Isopropylmalate <=> 2-Isopropylmaleate + H2O (R04001, EC 4.2.1.33). Catalysed by 3-isopropylmalate/(R)-2-methylmalate dehydratase large subunit: leuC; 3-isopropylmalate/(R)-2-methylmalate dehydratase small subunit: leuD.
3) (2R,3S)-3-Isopropylmalate <=> 4-Methyl-2-oxopentanoate. (2R,3S)-3-Isopropylmalate + NAD+ <=> (2S)-2-Isopropyl-3-oxosuccinate + NADH + H+ (R04426, EC 1.1.1.85). Catalysed by 3-isopropylmalate dehydrogenase: leuB. Then: 4-Methyl-2-oxopentanoate + CO2 <=> (2S)-2-Isopropyl-3-oxosuccinate (R01652). Non-enzymatic.

Reaction sequence 28 (genes listed for only part of it):
1) Acetyl-CoA <=> Malonyl-CoA. ATP + Acetyl-CoA + HCO3- <=> ADP + Orthophosphate + Malonyl-CoA (R00742, EC 6.4.1.2). Catalysed by acetyl-CoA carboxylase, biotin carboxylase subunit: accC (HME7025_00616); acetyl-CoA carboxylase carboxyl transferase subunit alpha: accA (HME7025_01343); acetyl-CoA carboxylase carboxyl transferase subunit beta: accD (HME7025_00579); acetyl-CoA carboxylase biotin carboxyl carrier protein: HME7025_00617.
2) Malonyl-CoA <=> Malonyl-[acyl-carrier protein]. Malonyl-CoA + Acyl-carrier protein <=> CoA + Malonyl-[acyl-carrier protein] (R01626, EC 2.3.1.39). Catalysed by [acyl-carrier-protein] S-malonyltransferase: fabD (HME7025_00902).
3) From the substrate of step 1: Acetyl-CoA <=> Acetyl-[acyl-carrier protein]. Reaction R01624. No gene is listed for this step.
4) Acetyl-[acyl-carrier protein] + Malonyl-[acyl-carrier protein] <=> Acetoacetyl-[acp]. Reaction R04355 (fabF), as in step 1 of reaction sequence 1.
Alternative to steps 3-4: Acetyl-CoA + Malonyl-[acyl-carrier protein] <=> Acetoacetyl-[acp]. Acetyl-CoA + Malonyl-[acyl-carrier protein] <=> Acetoacetyl-[acp] + CoA + CO2 (R10707, EC 2.3.1.180). Catalysed by 3-oxoacyl-[acyl-carrier-protein] synthase III: fabH (HME7025_00619).

Reaction sequence 29:
1) D-Glucose 1-phosphate <=> dTDP-glucose. dTTP + D-Glucose 1-phosphate <=> Diphosphate + dTDP-glucose (R02328, EC 2.7.7.24). Catalysed by glucose-1-phosphate thymidylyltransferase: rfbA (HME7025_01632), glgC (HME7025_01977).
2) dTDP-glucose <=> dTDP-4-oxo-6-deoxy-D-glucose. dTDP-glucose <=> dTDP-4-oxo-6-deoxy-D-glucose + H2O (R06513, EC 4.2.1.46). Catalysed by dTDP-glucose 4,6-dehydratase: HME7025_01631, uxs1 (HME7025_01709).
3) dTDP-4-oxo-6-deoxy-D-glucose <=> dTDP-4-dehydro-beta-L-rhamnose (R06514, EC 5.1.3.13). Catalysed by dTDP-4-dehydrorhamnose 3,5-epimerase: rfbC (HME7025_00014), HME7025_01658.
4) dTDP-4-dehydro-beta-L-rhamnose <=> dTDP-L-rhamnose. dTDP-L-rhamnose + NADP+ <=> dTDP-4-dehydro-beta-L-rhamnose + NADPH + H+ (R02777, EC 1.1.1.133). Catalysed by dTDP-4-dehydrorhamnose reductase: rfbD (HME7025_02038).

Reaction sequence 30:
1) Octanoyl-[acp] <=> [Lipoyl-carrier protein E2]-N6-octanoyl-L-lysine. Octanoyl-[acp] + Lipoyl-carrier protein E2 <=> [Lipoyl-carrier protein E2]-N6-octanoyl-L-lysine + Acyl-carrier protein (R12427, EC 2.3.1.181). Catalysed by lipoyl(octanoyl) transferase: lipB (HME7025_00037).
2) [Lipoyl-carrier protein E2]-N6-octanoyl-L-lysine <=> Enzyme N6-(dihydrolipoyl)lysine. [Lipoyl-carrier protein E2]-N6-octanoyl-L-lysine + [Fe-S] cluster scaffold protein carrying a [4Fe-4S]2+ cluster + 2 S-Adenosyl-L-methionine + 2 Reduced [2Fe-2S] ferredoxin + 8 H+ <=> Enzyme N6-(dihydrolipoyl)lysine + [Fe-S] cluster scaffold protein + 2 Hydrogen sulfide + 4 Fe2+ + 2 L-Methionine + 2 5'-Deoxyadenosine + 2 Oxidized [2Fe-2S] ferredoxin (R12423, EC 2.8.1.8). Catalysed by lipoyl synthase: lipA (HME7025_01014).
3) From the substrate of step 1: Octanoyl-[acp] <=> [Glycine cleavage system H]-N6-octanoyl-L-lysine. Octanoyl-[acp] + Glycine cleavage system H <=> [Glycine cleavage system H]-N6-octanoyl-L-lysine + Acyl-carrier protein (R12428, EC 2.3.1.181). Catalysed by lipoyl(octanoyl) transferase: lipB.
4) [Glycine cleavage system H]-N6-octanoyl-L-lysine <=> Dihydrolipoylprotein. [Glycine cleavage system H]-N6-octanoyl-L-lysine + [Fe-S] cluster scaffold protein carrying a [4Fe-4S]2+ cluster + 2 S-Adenosyl-L-methionine + 2 Reduced [2Fe-2S] ferredoxin + 8 H+ <=> Dihydrolipoylprotein + [Fe-S] cluster scaffold protein + 2 Hydrogen sulfide + 4 Fe2+ + 2 L-Methionine + 2 5'-Deoxyadenosine + 2 Oxidized [2Fe-2S] ferredoxin (R12424, EC 2.8.1.8). Catalysed by lipoyl synthase: lipA.

Reaction sequence 31:
1) L-Ornithine <=> L-Glutamate 5-semialdehyde. L-Ornithine + 2-Oxoglutarate <=> L-Glutamate 5-semialdehyde + L-Glutamate (R00667, EC 2.6.1.13). Catalysed by ornithine--oxo-acid transaminase: HME7025_02142.
2) L-Glutamate 5-semialdehyde <=> (S)-1-Pyrroline-5-carboxylate. L-Glutamate 5-semialdehyde <=> (S)-1-Pyrroline-5-carboxylate + H2O (R03314). Non-enzymatic.
3) (S)-1-Pyrroline-5-carboxylate <=> L-Proline. L-Proline + NAD+ <=> (S)-1-Pyrroline-5-carboxylate + NADH + H+ (R01248, EC 1.5.1.2). Catalysed by pyrroline-5-carboxylate reductase: proC (HME7025_00312). Alternatively: L-Proline + NADP+ <=> (S)-1-Pyrroline-5-carboxylate + NADPH + H+ (R01251, EC 1.5.1.2). Catalysed by pyrroline-5-carboxylate reductase: proC.
4) L-Proline <=> (S)-1-Pyrroline-5-carboxylate. L-Proline + Quinone <=> (S)-1-Pyrroline-5-carboxylate + Hydroquinone (R01253, EC 1.5.5.2). Catalysed by proline dehydrogenase: HME7025_00858.

Reaction sequence 32:
1) beta-Carotene <=> Echinenone. beta-Carotene + 2 Reduced acceptor + 2 Oxygen <=> Echinenone + 2 Acceptor + 3 H2O (R05345, EC 1.14.99.63). Catalysed by beta-carotene/zeaxanthin 4-ketolase: HME7025_02005.
2) Echinenone <=> Canthaxanthin. Echinenone + 2 Reduced acceptor + 2 Oxygen <=> Canthaxanthin + 2 Acceptor + 3 H2O (R07563, EC 1.14.99.63). Catalysed by beta-carotene/zeaxanthin 4-ketolase: HME7025_02005.
3) Canthaxanthin <=> Phoenicoxanthin. Canthaxanthin + 2 Reduced ferredoxin + H+ + Oxygen <=> Phoenicoxanthin + 2 Oxidized ferredoxin + H2O (R07568, EC 1.14.15.24). Catalysed by beta-carotene 3-hydroxylase: crtZ (HME7025_02277).
4) Phoenicoxanthin <=> Astaxanthin. Phoenicoxanthin + 2 Reduced ferredoxin + H+ + Oxygen <=> Astaxanthin + 2 Oxidized ferredoxin + H2O (R07572, EC 1.14.15.24). Catalysed by beta-carotene 3-hydroxylase: crtZ.

Reaction sequence 33:
1) Lycopene <=> gamma-Carotene (R05341, EC 5.5.1.19). Catalysed by lycopene beta-cyclase: lcyB (HME7025_01013).
2) gamma-Carotene <=> beta-Carotene (R03824, EC 5.5.1.19). Catalysed by lycopene beta-cyclase: lcyB.
3) beta-Carotene => beta-Cryptoxanthin. beta-Carotene + 2 Reduced ferredoxin + H+ + Oxygen <=> beta-Cryptoxanthin + 2 Oxidized ferredoxin + H2O (R07558, EC 1.14.15.24). Catalysed by beta-carotene 3-hydroxylase: crtZ.
4) beta-Cryptoxanthin => Zeaxanthin. beta-Cryptoxanthin + 2 Reduced ferredoxin + H+ + Oxygen <=> Zeaxanthin + 2 Oxidized ferredoxin + H2O (R07559, EC 1.14.15.24). Catalysed by beta-carotene 3-hydroxylase: crtZ.

Reaction sequence 34:
1) L-Glutamate <=> L-Glutamyl 5-phosphate. ATP + L-Glutamate <=> ADP + L-Glutamyl 5-phosphate (R00239, EC 2.7.2.11). Catalysed by glutamate 5-kinase: proB (HME7025_00837).
2) L-Glutamyl 5-phosphate <=> L-Glutamate 5-semialdehyde. L-Glutamate 5-semialdehyde + Orthophosphate + NADP+ <=> L-Glutamyl 5-phosphate + NADPH + H+ (R03313, EC 1.2.1.41). Catalysed by glutamate-5-semialdehyde dehydrogenase: proA (HME7025_01928).
3) L-Glutamate 5-semialdehyde <=> (S)-1-Pyrroline-5-carboxylate. L-Glutamate 5-semialdehyde <=> (S)-1-Pyrroline-5-carboxylate + H2O (R03314). Non-enzymatic.
4) (S)-1-Pyrroline-5-carboxylate <=> L-Proline. Reaction R01251 (proC), as in step 3 of reaction sequence 31.

Reaction sequence 35:
1) Phosphatidate <=> CDP-diacylglycerol. CTP + Phosphatidate <=> Diphosphate + CDP-diacylglycerol (R01799, EC 2.7.7.41). Catalysed by phosphatidate cytidylyltransferase: cds1 (HME7025_01998).
2) CDP-diacylglycerol <=> Phosphatidylserine. CDP-diacylglycerol + L-Serine <=> CMP + Phosphatidylserine (R01800, EC 2.7.8.8). Catalysed by CDP-diacylglycerol---serine O-phosphatidyltransferase: cho1 (HME7025_01715).
3) Phosphatidylserine <=> Phosphatidylethanolamine. Phosphatidylserine <=> Phosphatidylethanolamine + CO2 (R02055, EC 4.1.1.65). Catalysed by phosphatidylserine decarboxylase: pisD (HME7025_00447).

Reaction sequence 36:
1) D-Fructose 6-phosphate <=> D-Mannose 6-phosphate. D-Mannose 6-phosphate <=> D-Fructose 6-phosphate (R00772, EC 5.3.1.8). Catalysed by mannose-6-phosphate isomerase: manC (HME7025_00218).
2) D-Mannose 6-phosphate <=> D-Mannose 1-phosphate (R01818, EC 5.4.2.8). Catalysed by phosphomannomutase: manB (HME7025_00918).
3) D-Mannose 1-phosphate <=> GDP-mannose. GTP + D-Mannose 1-phosphate <=> Diphosphate + GDP-mannose (R00885, EC 2.7.7.13). Catalysed by mannose-1-phosphate guanylyltransferase: HME7025_00436.

Reaction sequence 37:
1) GDP-mannose <=> GDP-4-dehydro-6-deoxy-D-mannose. GDP-mannose <=> GDP-4-dehydro-6-deoxy-D-mannose + H2O (R00888, EC 4.2.1.47). Catalysed by GDPmannose 4,6-dehydratase: gmdS (HME7025_00029).
2) GDP-4-dehydro-6-deoxy-D-mannose <=> GDP-L-fucose. GDP-L-fucose + NADP+ <=> GDP-4-dehydro-6-deoxy-D-mannose + NADPH + H+ (R05692, EC 1.1.1.271). Catalysed by GDP-L-fucose synthase: HME7025_02374.

Reaction sequence 38:
1) UDP-glucose <=> UDP-glucuronate. UDP-glucose + H2O + 2 NAD+ <=> UDP-glucuronate + 2 NADH + 2 H+ (R00286, EC 1.1.1.22). Catalysed by UDPglucose 6-dehydrogenase: ugdH (HME7025_01708).
2) UDP-glucuronate <=> UDP-D-galacturonate (R01385, EC 5.1.3.6). Catalysed by UDP-glucuronate 4-epimerase: HME7025_02511.

Name of this pathway: Metabolic pathways - Aquirufa nivalisilvae
KEGG pathway psez01100
